Xenobiotics metabolism in Escherichia coli 2867750
Subsystem of AGORA2 Escherichia coli 2867750, a genome-scale metabolic model of Escherichia coli 2867750, version 2.01. It holds 35 reactions and 41 genes.

1. 2-Aryl-2-methylmalonate carboxy-lyase
   2-Aryl-2-methylmalonate + H+ <-> 2-Arylpropionate + CO2  (cytosol)
   Genes: WP_001283499.1 or EC2867750_RS14095

2. alcophosphamide:NAD+ oxidoreductase
   Aldophosphamide + H+ + NADH <-> Alcophosphamide + NAD+  (cytosol)
   Genes: WP_001349988.1 or EC2867750_RS24670 or EC2867750_RS08620 or EC2867750_RS01670 or EC2867750_RS06795 or EC2867750_RS20985 or WP_000737340.1

3. 2-carboxybenzaldehyde dehydrogenase
   H2O + NAD+ + o-Formylbenzoic acid <-> 2 H+ + NADH + Phthalate  (cytosol)
   Genes: EC2867750_RS20080 or WP_001289162.1 or WP_001375360.1

4. Cyclohexylamine:oxygen oxidoreductase (deaminating)
   Cyclohexylamine + H2O + O2 -> Cyclohexanone + Hydrogen peroxide + Ammonium  (cytosol)
   Genes: EC2867750_RS15355 or WP_001094498.1

5. (1-Hydroxycyclohexan-1-yl)acetyl-CoA cyclohexanone-lyase
   (1-Hydroxycyclohexan-1-yl)acetyl-CoA <-> Acetyl-CoA + Cyclohexanone + H+  (cytosol)
   Genes: EC2867750_RS01840 or WP_001013499.1

6. cis-3-Chloro-2-propene-1-ol:NAD+ oxidoreductase
   cis-3-Chloro-2-propene-1-ol + NAD+ <-> cis-3-Chloroallyl aldehyde + H+ + NADH  (cytosol)
   Genes: EC2867750_RS20985 or WP_000737340.1 or WP_001349988.1 or EC2867750_RS08620 or EC2867750_RS24670 or EC2867750_RS01670 or EC2867750_RS06795

7. Cephalosporin-C acetylhdrolase
   Cephalosporin C + H2O <-> Acetate + Deacetylcephalosporin C + H+  (cytosol)
   Genes: WP_001296987.1

8. Malonyl-CoA:3,4-dichloroaniline N-malonyltransferase
   3,4-Dichloroaniline + Malonyl-CoA <-> N-(3,4-Dichlorophenyl)-malonamate + CoA  (cytosol)
   Genes: EC2867750_RS08545 or WP_000187905.1

9. Dichloromethane chloride-lyase (chloride-hydrolysing)
   Dichloromethane + H2O <-> 2 Hydrochloric Acid + formaldehyde  (cytosol)
   Genes: EC2867750_RS22130 or WP_001388708.1 or EC2867750_RS07560

10. formaldehyde:NAD+ oxidoreductase (mycothiol-formylating)
   formaldehyde + Mycothiol + NAD+ <-> H+ + NADH + S-Formylmycothiol  (cytosol)
   Genes: WP_001289162.1 or EC2867750_RS20080 or WP_001375360.1

11. 5,6-dihydro-5-fluorouracil amidohydrolase
   5,6-Dihydro-5-fluorouracil + H2O <-> alpha-Fluoro-beta-ureidopropionic acid + H+  (cytosol)
   Genes: EC2867750_RS24080 or EC2867750_RS09260

12. 5-deoxy-5-fluorocytidine aminohydrolase
   5-Deoxy-5-fluorocytidine + H2O + H+ <-> 5-Deoxy-5-fluorouridine + Ammonium  (cytosol)
   Genes: EC2867750_RS02720

13. N-Formimino-L-aspartate iminohydrolase
   H2O + N-Formimino-L-aspartate <-> N-Formyl-L-aspartate + Ammonium  (cytosol)
   Genes: EC2867750_RS02655

14. ATP:5-fluorodeoxyuridine 5-phosphotransferase
   5-Fluorodeoxyuridine + ATP <-> 5-Fluorodeoxyuridine monophosphate + ADP  (cytosol)
   Genes: WP_001173673.1

15. ATP:5-fluorouridine 5-phosphotransferase
   5-Fluorouridine + ATP <-> 5-Fluorouridine monophosphate + ADP  (cytosol)
   Genes: EC2867750_RS16455 or WP_000808376.1

16. 5-fluorouridine monophosphate:diphosphate phospho-alpha-D-ribosyl-transferase
   5-Fluorouracil + H+ + 5-Phospho-alpha-D-ribose 1-diphosphate <-> 5-Fluorouridine monophosphate + Diphosphate  (cytosol)
   Genes: EC2867750_RS13495 or WP_000334218.1

17. ATP:guanidinoethyyl-methyl-phosphate phosphotransferase
   ATP + Guanidinoethyl methyl phosphate <-> ADP + H+ + N-Phosphoguanidinoethyl methyl phosphate  (cytosol)
   Genes: EC2867750_RS14715 or WP_000529576.1

18. 4-Hydroxybenzoylformate carboxy-lyase
   4-Hydroxybenzoylformate + H+ <-> 4-Hydroxybenzaldehyde (iJN746) + CO2  (cytosol)
   Genes: EC2867750_RS10515

19. Trichloroethanol:NAD+ Oxidoreductase, EC 1.1.1.1
   Chloral Hydrate + H+ + NADH -> Trichloroethanol + H2O + NAD+  (cytosol)
   Genes: WP_000737340.1 or EC2867750_RS20985 or EC2867750_RS01670 or WP_001349988.1 or EC2867750_RS08620 or EC2867750_RS24670 or EC2867750_RS06795
   KEGG R07105

20. 4-Hydroxymethylsalicylaldehyde: NAD+ Oxidoreductase
   2-Hydroxy-4-hydroxymethyl-benzaldehyde + H2O + NAD+ <-> 4-Hydroxymethylsalicylate + 2 H+ + NADH  (cytosol)
   Genes: WP_001375360.1 or WP_001289162.1 or EC2867750_RS20080

21. 1-Hydroxy-2-naphthaldehyde: NAD+ Oxidoreductase
   1-Hydroxy-2-naphthaldehyde + H2O + NAD+ <-> 1-Hydroxy-2-naphthoate + 2 H+ + NADH  (cytosol)
   Genes: EC2867750_RS20080 or WP_001289162.1 or WP_001375360.1

22. 2-hydroxy-6-oxocyclohexane-1-carbonyl-CoA hydrolase (decyclizing)
   6-Oxo-2-hydroxycyclohexane-1-carboxyl-CoA + H2O <-> 3-Hydroxypimelyl-CoA + H+  (cytosol)
   Genes: WP_001465454.1 or EC2867750_RS12735 or EC2867750_RS01855

23. 4-hydroxy-5-phenyltetrahydro-1,3-oxazin-2-one:NAD+ oxidoreductase
   4-Hydroxy-5-phenyltetrahydro-1,3-oxazin-2-one + NAD+ <-> 5-Phenyl-1,3-oxazinane-2,4-dione + H+ + NADH  (cytosol)
   Genes: EC2867750_RS20985 or WP_000737340.1 or EC2867750_RS24670 or WP_001349988.1 or EC2867750_RS08620 or EC2867750_RS01670 or EC2867750_RS06795

24. 3-Isopropylbut-3-enoyl-CoA thioesterase
   3-Isopropylbut-3-enoyl-CoA + H2O <-> 3-Isopropylbut-3-enoic acid + CoA + 2 H+  (cytosol)
   Genes: EC2867750_RS12735 or WP_001465454.1 or EC2867750_RS01855

25. 2-Ketocyclohexane-1-carboxyl-CoA Hydrolase
   2-Oxocyclohexane-1-carbonyl-CoA + H2O <-> 2 H+ + Pimeloyl-CoA  (cytosol)
   Genes: WP_001465454.1 or EC2867750_RS12735 or EC2867750_RS01855

26. ATP:5-methyldeoxycytidine-5-phosphate phosphotransferase
   ATP + Deoxy-5-methylcytidylate <-> 5-Methyldeoxycytidine diphosphate + ADP  (cytosol)
   Genes: WP_000224573.1

27. 3-Methylsalicylaldehyde: NAD+ Oxidoreductase
   H2O + 2-Hydroxy-3-methylbenzaldehyde + NAD+ <-> 3-Methylsalicylate + 2 H+ + NADH  (cytosol)
   Genes: WP_001375360.1 or WP_001289162.1 or EC2867750_RS20080

28. 1-Naphthaldehyde: NAD+ Oxidoreductase
   1-Naphthaldehyde + H2O + NAD+ <-> alpha-Naphthoic acid + 2 H+ + NADH  (cytosol)
   Genes: EC2867750_RS20080 or WP_001289162.1 or WP_001375360.1

29. 2-Naphthaldehyde: NAD+ Oxidoreductase
   2-Naphthaldehyde + H2O + NAD+ <-> beta-Naphthoic acid + 2 H+ + NADH  (cytosol)
   Genes: EC2867750_RS20080 or WP_001289162.1 or WP_001375360.1

30. Penicillin hydrolase
   H2O + Penicillin <-> H+ + Penicilloic acid  (cytosol)
   Genes: EC2867750_RS24080 or EC2867750_RS09260

31. Penicillin G Hydrolase
   H2O + Penicillin G -> Benzylpenicilloic acid + H+  (cytosol)
   Genes: EC2867750_RS24080 or EC2867750_RS09260

32. 2-phenyl-1,3-propanediol monocarbamate:NAD+ oxidoreductase
   2-Phenyl-1,3-propanediol monocarbamate + NAD+ <-> 3-Carbamoyl-2-phenylpropionaldehyde + H+ + NADH  (cytosol)
   Genes: EC2867750_RS24670 or WP_001349988.1 or EC2867750_RS08620 or EC2867750_RS01670 or EC2867750_RS06795 or EC2867750_RS20985 or WP_000737340.1

33. trans-3-Chloro-2-propene-1-ol:NAD+ oxidoreductase
   NAD+ + trans-3-Chloro-2-propene-1-ol <-> H+ + NADH + trans-3-Chloroallyl aldehyde  (cytosol)
   Genes: EC2867750_RS06795 or EC2867750_RS24670 or WP_001349988.1 or EC2867750_RS08620 or EC2867750_RS01670 or EC2867750_RS20985 or WP_000737340.1

34. 6-thioinosine 5-monophosphate:NAD+ oxidoreductase
   6-Thioinosine 5-monophosphate + H2O + NAD+ <-> 6-Thioxanthine 5-monophosphate + H+ + NADH  (cytosol)
   Genes: WP_001299507.1

35. ATP:viomycin O-phosphotransferase
   ATP + Viomycin <-> ADP + H+ + O-Phosphoviomycin  (cytosol)
   Genes: EC2867750_RS23385 or WP_000002907.1